SRR9220700.asm1 (Gibbons-Lab/2021_microbiome_course_data): ATP-driven transport
Organism: an organism or community that the file does not name
12 reactions and 13 genes.
The model file names no subsystems; reactions are grouped by the subsystem or pathway that their identifiers have in BiGG, VMH, KEGG or MetaCyc, so a group may be only a fragment of its pathway.

1. L-arginine transport via ABC system (ARGabc), EC 3.6.3.21
   L-Arginine [extracellular space] + ATP [cytosol] + H2O [cytosol] -> ADP [cytosol] + L-Arginine [cytosol] + H+ [cytosol] + Phosphate [cytosol]
   Genes: k141_11_104 or k141_11_105 or k141_85_83 or k141_87_58 or k141_87_59 or (k141_11_104 and k141_11_105 and k141_11_106) or (k141_11_105 and k141_11_106 and k141_85_83)
   Rhea 29879, 29880; MetaNetX MNXR95952

2. L-asparagine transport via ABC system (ASNabc)
   L-Asparagine [extracellular space] + ATP [cytosol] + H2O [cytosol] -> ADP [cytosol] + L-Asparagine [cytosol] + H+ [cytosol] + Phosphate [cytosol]
   Genes: k141_11_104 or k141_11_105 or k141_85_83 or k141_87_58 or k141_87_59
   MetaNetX MNXR96065

3. Glycine transport via ABC system (GLYabc)
   ATP [cytosol] + Glycine [extracellular space] + H2O [cytosol] -> ADP [cytosol] + Glycine [cytosol] + H+ [cytosol] + Phosphate [cytosol]
   Genes: k141_11_104 or k141_11_105 or k141_85_83 or k141_87_58 or k141_87_59
   MetaNetX MNXR100367

4. L-lysine transport via ABC system (LYSabc), EC 3.6.3.21
   ATP [cytosol] + H2O [cytosol] + L-Lysine [extracellular space] -> ADP [cytosol] + H+ [cytosol] + L-Lysine [cytosol] + Phosphate [cytosol]
   Genes: k141_11_104 or k141_11_105 or k141_85_83 or k141_87_58 or k141_87_59
   Rhea 29887, 29888; MetaNetX MNXR101265

5. NAabc
   ATP [cytosol] + H2O [cytosol] + Sodium [extracellular space] -> ADP [cytosol] + H+ [cytosol] + Sodium [cytosol] + Phosphate [cytosol]
   Genes: k141_37_26 or k141_79_67

6. NO3abc
   ATP [cytosol] + H2O [cytosol] + Nitrate [extracellular space] -> ADP [cytosol] + H+ [cytosol] + Nitrate [cytosol] + Phosphate [cytosol]
   Genes: k141_33_28 or k141_56_75

7. PHEabc
   ATP [cytosol] + H2O [cytosol] + L-Phenylalanine [extracellular space] -> ADP [cytosol] + H+ [cytosol] + L-Phenylalanine [cytosol] + Phosphate [cytosol]
   Genes: k141_11_104 or k141_11_105 or k141_85_83 or k141_87_58 or k141_87_59

8. Raffinose transport via ABC system (import) (RAFFabc)
   ATP [cytosol] + H2O [cytosol] + Raffinose [extracellular space] -> ADP [cytosol] + H+ [cytosol] + Phosphate [cytosol] + Raffinose [cytosol]
   Genes: k141_33_163 and k141_43_143
   MetaNetX MNXR103417

9. L-serine transport via ABC system (SERabc)
   ATP [cytosol] + H2O [cytosol] + L-Serine [extracellular space] -> ADP [cytosol] + H+ [cytosol] + Phosphate [cytosol] + L-Serine [cytosol]
   Genes: k141_11_104 or k141_11_105 or k141_85_83 or k141_87_58 or k141_87_59
   MetaNetX MNXR104351

10. L-threonine transport via ABC system (THRabc)
   ATP [cytosol] + H2O [cytosol] + L-Threonine [extracellular space] -> ADP [cytosol] + H+ [cytosol] + Phosphate [cytosol] + L-Threonine [cytosol]
   Genes: k141_11_104 or k141_11_105 or k141_60_8 or k141_85_83 or k141_87_58 or k141_87_59
   MetaNetX MNXR104849

11. TRPabc
   ATP [cytosol] + H2O [cytosol] + L-Tryptophan [extracellular space] -> ADP [cytosol] + H+ [cytosol] + Phosphate [cytosol] + L-Tryptophan [cytosol]
   Genes: k141_11_104 or k141_11_105 or k141_85_83 or k141_87_58 or k141_87_59

12. TYRabc
   ATP [cytosol] + H2O [cytosol] + L-Tyrosine [extracellular space] -> ADP [cytosol] + H+ [cytosol] + Phosphate [cytosol] + L-Tyrosine [cytosol]
   Genes: k141_11_104 or k141_11_105 or k141_85_83 or k141_87_58 or k141_87_59

Genes: k141_11_104, k141_11_105, k141_85_83, k141_87_58, k141_87_59, k141_11_106, k141_37_26, k141_79_67, k141_33_28, k141_56_75, k141_33_163, k141_43_143, k141_60_8